Pinene, camphor and geraniol degradation - Aneurinibacillus sp. Ricciae_BoGa-3
KEGG pathway aneu00907
Organism: Aneurinibacillus sp. Ricciae_BoGa-3 (Prokaryotes > Bacteria > Bacilli > Aneurinibacillus)
Projected from a reference pathway through KEGG orthologs, so not all of it need apply to this organism.
Only part of this genome's gene assignments is listed here.
Class: Metabolism > Metabolism of terpenoids and polyketides

[Reactions]
* 3-Hydroxy-3-(4-methylpent-3-en-1-yl)glutaryl-CoA => 7-Methyl-3-oxo-6-octenoyl-CoA. 3-Hydroxy-3-(4-methylpent-3-en-1-yl)glutaryl-CoA <=> 7-Methyl-3-oxo-6-octenoyl-CoA + Acetate (R08090, EC 4.1.3.4). Catalysed by hydroxymethylglutaryl-CoA lyase: PP175_04525.
